Amino sugar and nucleotide sugar metabolism in Shouchella clausii
Subsystem of 79880.20 (emmamglass/ProbioticsAndWomensHealth), a genome-scale metabolic model of Shouchella clausii. It holds 20 reactions and 26 genes.
The model file names no subsystems; reactions are grouped by the subsystem or pathway that their identifiers have in BiGG, VMH, KEGG or MetaCyc, so a group may be only a fragment of its pathway.
The model names genes by KEGG entries, such as vro:BSZ04_23015. These are probably homologs, not this organism's own genes.

reaction | equation | compartment | EC | gene rule | PMID
rxn15257_c: N-Acetylneuraminate 9-phosphate phosphohydrolase | N-Acetylneuraminate 9-phosphate + H2O => 5-acetamido-3,5-dideoxy-D-glycero-beta-D-galacto-non-2-ulopyranosonate + Phosphate | cytosol | 3.1.3.29 | vro:BSZ04_23015 or vph:VPUCM_0044 | -
rxn15746_c: Protein-N(pai)-phosphohistidine:sugar N(pai)-phosphotransferase | N-Acetylmuramate + Protein N-pros-phosphohistidine <=> 2-acetamido-3-O-[(1R)-1-carboxylatoethyl]-2-deoxy-6-O-phosphonato-beta-D-glucopyranose + Protein histidine | cytosol | 2.7.1.69 | cdy:F3K33_19260 or bcl:ABC1773 | -
rxn15535_c: Protein-N(pai)-phosphohistidine:sugar N(pai)-phosphotransferase | N-Acetyl-beta-D-glucosamine + Protein N-pros-phosphohistidine <=> N-Acetyl-D-glucosamine 6-phosphate + Protein histidine | cytosol | 2.7.1.69 | bcl:ABC2080 or bcl:ABC3337 | -
rxn01506_c: N-Acetyl-D-glucosamine 6-phosphate 2-epimerase | N-Acetyl-D-glucosamine 6-phosphate <=> N-Acetylmannosamine 6-phosphate | cytosol | 5.1.3.9 | bck:BCO26_2463 or bcl:ABC0712 or ful:C4N20_03370 | -
rxn15745_c: N-Acetylmuramate 6-Phosphate Hydro-Lyase (N-Acetyl-D-Glucosamine 6-Phosphate Forming) | 2-acetamido-3-O-[(1R)-1-carboxylatoethyl]-2-deoxy-6-O-phosphonato-beta-D-glucopyranose + H2O <=> D-Lactate + N-Acetyl-D-glucosamine 6-phosphate | cytosol | 4.2.1.126 | bcl:ABC0311 or pkd:F8A10_01685 | -
rxn01484_c: N-Acetyl-D-glucosamine-6-phosphate amidohydrolase | H2O + N-Acetyl-D-glucosamine 6-phosphate <=> Acetate + D-Glucosamine phosphate | cytosol | 3.5.1.25 | bcl:ABC1489 | -
rxn15061_c: D-Glucosamine-6-Phosphate Aminohydrolase (Ketol Isomerizing) | H2O + D-Glucosamine phosphate <=> NH3 + 6-O-phosphonato-beta-D-fructofuranose | cytosol | 3.5.99.6 | bcl:ABC1490 | -
rxn32450_c: Phosphoglucosamine Mutase | D-Glucosamine phosphate <=> D-Glucosamine1-phosphate | cytosol | 5.4.2.10 | bcl:ABC0243 | -
rxn30020_c: Glucosamine-1-Phosphate N-Acetyltransferase | D-Glucosamine1-phosphate + Acetyl-CoA => CoA + H+ + N-Acetyl-D-glucosamine1-phosphate | cytosol | 2.3.1.157 | bcl:ABC0078 | -
rxn30068_c: Udp-N-Acetylglucosamine Diphosphorylase | N-Acetyl-D-glucosamine1-phosphate + UTP <=> PPi + UDP-N-acetylglucosamine | cytosol | 2.7.7.23 | bcl:ABC0078 | -
rxn00298_c: UDP-N-acetyl-D-glucosamine:NAD+ 6-oxidoreductase | UDP-N-acetylglucosamine + H2O + 2 NAD <=> UDP-N-acetyl-D-glucosaminouronate + 2 NADH + 3 H+ | cytosol | 1.1.1.136 | bcl:ABC0514 | -
rxn00461_c: Phosphoenolpyruvate:Udp-N-Acetyl-D-Glucosamine 1-Carboxyvinyl-Transferase | UDP-N-acetylglucosamine + Phosphoenolpyruvate => UDP-N-acetylglucosamine enolpyruvate + Phosphate | cytosol | 2.5.1.7 | bcl:ABC3881 or bcl:ABC3847 | -
rxn02285_c: UDP-N-acetylmuramate:NADP+ oxidoreductase | NADP + UDP-MurNAc <=> NADPH + H+ + UDP-N-acetylglucosamine enolpyruvate | cytosol | 1.1.1.158, 1.3.1.98 | bcl:ABC3971 | -
rxn02284_c: UDP-N-acetylmuramate:NADP+ oxidoreductase | UDP-MurNAc + NAD <=> NADH + H+ + UDP-N-acetylglucosamine enolpyruvate | cytosol | 1.1.1.158, 1.3.1.98 | bcl:ABC3971 | -
rxn00297_c: UDP-N-acetyl-D-glucosamine 2-epimerase | UDP-N-acetylglucosamine <=> UDP-N-acetyl-D-mannosamine | cytosol | 5.1.3.14 | - | -
rxn31936_c: Atp:D-Glucosamine 6-Phosphotransferase | GLUM + ATP <=> ADP + H+ + D-Glucosamine phosphate | cytosol | 2.7.1.1, 2.7.1.8 | gba:J421_3609 | -
rxn15005_c: chitobiose N-acetylglucosaminohydrolase | Chitobiose + H2O <=> 2 N-Acetyl-beta-D-glucosamine | cytosol | 3.2.1.52 | rbar:AWN76_000305 or abra:BN85314460 or aaxa:NCTC10138_00181 or bcl:ABC3126 | -
rxn02432_c: CDP-4-dehydro-3,6-dideoxy-D-glucose:NAD+ 3-oxydoreductase | CDP-4-dehydro-3,6-dideoxy-D-glucose + H2O + NAD <=> CDP-4-dehydro-6-deoxy-D-glucose + NADH + H+ | cytosol | 1.17.1.1 | adn:Alide_3615 | -
rxn02433_c: CDP-4-dehydro-3,6-dideoxy-D-glucose:NADP+ 3-oxydoreductase | H2O + NADP + CDP-4-dehydro-3,6-dideoxy-D-glucose <=> NADPH + H+ + CDP-4-dehydro-6-deoxy-D-glucose | cytosol | 1.17.1.1 | adn:Alide_3615 | -
rxn07476_c: Udp-4-Deoxy-4-Formamido-L-Arabinose:Undecaprenyl-Phosphate 4-Deoxy-4-Formamido-L-Arabinosyltransferase | UDP-L-Ara4FN + H+ + Undecaprenylphosphate <=> Undecaprenyl phosphate alpha-L-Ara4FN + UDP | cytosol | 2.4.2.-, 2.7.8.30 | gpi:GPICK_12615 | -

Genes: vro:BSZ04_23015, vph:VPUCM_0044, bcl:ABC0514, bcl:ABC2080, bcl:ABC3337, bcl:ABC3881, bcl:ABC3847, bcl:ABC1490, cdy:F3K33_19260, bcl:ABC1773, bcl:ABC0078, rbar:AWN76_000305, abra:BN85314460, aaxa:NCTC10138_00181, bcl:ABC3126, adn:Alide_3615, bck:BCO26_2463, bcl:ABC0712, ful:C4N20_03370, bcl:ABC0243, bcl:ABC0311, pkd:F8A10_01685, bcl:ABC3971, gpi:GPICK_12615, bcl:ABC1489, gba:J421_3609